GCA_029023785.1 (dienerlab/2026_strain_course): S-methyl-5'-thioadenosine degradation IV
Organism: an organism or community that the file does not name
4 reactions and 1 gene.

1. S-Adenosyl-L-homocysteine homocysteinylribohydrolase, EC 3.2.2.9
   H2O + S-Adenosyl-homocysteine <-> Adenine + S-Ribosylhomocysteine  (cytosol)
   Genes: CP118955_1_474
   KEGG R00194; MetaNetX MNXR95625

2. Methylthioadenosine methylthioribohydrolase, EC 3.2.2.9
   H2O + 5-Methylthioadenosine <-> Adenine + 5-Methylthio-D-ribose  (cytosol)
   Genes: CP118955_1_474
   KEGG R01401; MetaNetX MNXR101744

3. 5'-deoxyadenosine nuclosidase, EC 3.2.2.9
   H2O + 5'-Deoxyadenosine <-> Adenine + 5'-deoxyribose  (cytosol)
   Genes: CP118955_1_474
   MetaNetX MNXR95069

4. 5'-deoxyadenosine nuclosidase, EC 3.2.2.9
   H2O + 5'-Deoxyadenosine <-> Adenine + 5-Deoxy-D-ribose  (cytosol)
   Genes: CP118955_1_474
   MetaNetX MNXR95069